Pathway: Toluene degradation - Brucella anthropi ATCC 49188
KEGG pathway oan00623
Organism: Brucella anthropi ATCC 49188 (Prokaryotes > Bacteria > Alphaproteobacteria > Brucella)
Projected from a reference pathway through KEGG orthologs, so not all of it need apply to this organism.
Class: Metabolism > Xenobiotics biodegradation and metabolism

Reactions
3-Chloro-2-methyldienelactone => 3-Chloro-2-methylmaleylacetate. 3-Chloro-2-methyldienelactone + H2O <=> 3-Chloro-2-methylmaleylacetate (R09220, EC 3.1.1.45). Catalysed by carboxymethylenebutenolidase: Oant_3327.
2-Chloro-5-methyl-cis-dienelactone => 2-Chloro-5-methylmaleylacetate. 2-Chloro-5-methyl-cis-dienelactone + H2O <=> 2-Chloro-5-methylmaleylacetate (R09222, EC 3.1.1.45). Catalysed by carboxymethylenebutenolidase: Oant_3327.
